Vitamin B6 metabolism in an organism or community that the file does not name
Subsystem of bin3.mdl (vicru93/Community-scale-metabolic-modelling-in-AD), a genome-scale metabolic model of an organism or community that the file does not name. It holds 7 reactions and 16 genes.
The model file names no subsystems; reactions are grouped by the subsystem or pathway that their identifiers have in BiGG, VMH, KEGG or MetaCyc, so a group may be only a fragment of its pathway.

- 1-deoxy-D-xylulose5-phosphate + 3-Amino-2-oxopropyl phosphate => 2 H2O + Phosphate + H+ + Pyridoxine phosphate in the cytosol. pyridoxine 5'-phosphate synthase (EC 2.6.99.2), encoded by bin3_IDBA_re-assembly_contigs.fa_assembly.RAST.CDS.216_mRNA and bin3_IDBA_re-assembly_contigs.fa_assembly.RAST.CDS.216. Rhea 15266, 15268; KEGG R05838; MetaNetX MNXR109875.
- O2 + Pyridoxine phosphate => Pyridoxal phosphate + H2O2 in the cytosol. Pyridoxine 5-phosphate:oxygen oxidoreductase (deaminating) (EC 1.4.3.5), encoded by bin3_IDBA_re-assembly_contigs.fa_assembly.RAST.CDS.1310 and bin3_IDBA_re-assembly_contigs.fa_assembly.RAST.CDS.1310_mRNA and bin3_IDBA_re-assembly_contigs.fa_assembly.RAST.CDS.1376_mRNA and bin3_IDBA_re-assembly_contigs.fa_assembly.RAST.CDS.1376. Rhea 15150, 15152; KEGG R00278; MetaNetX MNXR102438.
- H2O + O2 + Pyridoxamine phosphate => NH3 + Pyridoxal phosphate + H2O2 in the cytosol. Pyridoxamine-5'-phosphate:oxygen oxidoreductase (deaminating) (EC 1.4.3.5), encoded by bin3_IDBA_re-assembly_contigs.fa_assembly.RAST.CDS.1310 and bin3_IDBA_re-assembly_contigs.fa_assembly.RAST.CDS.1310_mRNA and bin3_IDBA_re-assembly_contigs.fa_assembly.RAST.CDS.1376_mRNA and bin3_IDBA_re-assembly_contigs.fa_assembly.RAST.CDS.1376. Rhea 15820, 15818; KEGG R00277; MetaNetX MNXR103355.
- NAD + 4-(Phosphonooxy)-threonine <=> NADH + H+ + 2-Amino-3-oxo-4-phosphonooxybutyrate in the cytosol. NAD-dependent threonine 4-phosphate dehydrogenase (EC 1.1.1.262), encoded by bin3_IDBA_re-assembly_contigs.fa_assembly.RAST.CDS.1681 and bin3_IDBA_re-assembly_contigs.fa_assembly.RAST.CDS.1681_mRNA and bin3_IDBA_re-assembly_contigs.fa_assembly.RAST.CDS.1732_mRNA and bin3_IDBA_re-assembly_contigs.fa_assembly.RAST.CDS.1732. Rhea 14456; KEGG R05681; MetaNetX MNXR109761.
- NAD + 4-Phosphoerythronate <=> NADH + H+ + 2-Oxo-3-hydroxy-4-phosphobutanoate in the cytosol. 4-phospho-D-erythronate:NAD+ 2-oxidoreductase (EC 1.1.1.290), encoded by bin3_IDBA_re-assembly_contigs.fa_assembly.RAST.CDS.957_mRNA and bin3_IDBA_re-assembly_contigs.fa_assembly.RAST.CDS.957. Rhea 18832, 18830; KEGG R04210; MetaNetX MNXR102495.
- H2O + 4-(Phosphonooxy)-threonine => Phosphate + 4-Hydroxy-L-threonine in the cytosol. O-Phospho-4-hydroxy-L-threonine phospho-lyase (adding water) (EC 4.2.3.1), encoded by bin3_IDBA_re-assembly_contigs.fa_assembly.RAST.CDS.1628 and bin3_IDBA_re-assembly_contigs.fa_assembly.RAST.CDS.304_mRNA and bin3_IDBA_re-assembly_contigs.fa_assembly.RAST.CDS.304 and bin3_IDBA_re-assembly_contigs.fa_assembly.RAST.CDS.1628_mRNA. Rhea 30662; KEGG R05086; MetaNetX MNXR95024.
- L-Glutamine + Glyceraldehyde3-phosphate + D-Ribulose5-phosphate => 3 H2O + Phosphate + Pyridoxal phosphate + L-Glutamate + H+ in the cytosol. Pyridoxal 5-phosphate synthase, no gene assigned. KEGG R07456; MetaNetX MNXR103369.